Glucocorticoid biosynthesis in Homo sapiens
Subsystem of model_modified (SysBioChalmers/EnzymeConstrained_humanModels), a genome-scale metabolic model of Homo sapiens. It holds 4 reactions and 2 genes.

- NAD+ + pregnenolone -> H+ + NADH + pregn-5-ene-3,20-dione in the cytosol. 3Beta-Hydroxy-Delta5-Steroid Dehydrogenase (EC 1.1.1.145), encoded by HSD3B1. PMID 2243100, 2770297, 1944309, 12832414.
- pregn-5-ene-3,20-dione -> progesterone in the cytosol. Steroid Delta-Isomerase (EC 5.3.3.1), encoded by HSD3B1. PMID 2243100, 2770297, 1944309, 12832414.
- 17alpha-hydroxyprogesterone + NADPH + O2 -> 4-androstene-3,17-dione + acetate + H2O + NADP+ in the cytosol. HMR_1985 (EC 1.14.99.-), encoded by BCO2. PMID 7578007, 10049998.
- 17alpha-hydroxyprogesterone + NADPH + O2 <-> 4-androstene-3,17-dione + acetate + H2O + NADP+ in the endoplasmic reticulum. HMR_1987 (EC 1.14.99.-), encoded by BCO2. PMID 7578007, 10049998.